One subsystem of AGORA2 Lactobacillus paracasei subsp paracasei Lpp225, a genome-scale metabolic model of Lactobacillus paracasei subsp paracasei Lpp225, version 2.01: 10 reactions and 13 genes.
Reactions are grouped by the subsystem they have in other AGORA2 strains.

1. L-alanine dehydrogenase, EC 1.4.1.1
   L-alanine + H2O + NAD+ -> H+ + NADH + Ammonium + Pyruvate  (cytoplasm)
   Genes: 1256225.3.2993.peg

2. Alanine Racemase, EC 5.1.1.1
   L-alanine <-> D-alanine  (cytoplasm)
   Genes: 1256225.3.359.peg

3. D-alanine--D-alanine ligase (EC 6.3.2.4)
   2 D-alanine + ATP -> ADP + D-Alanyl-D-alanine + H+ + phosphate  (cytoplasm)

4. N-Acetyl-L-Aspartate Amidohydrolase, EC 3.5.1.15
   N-acetyl-L-aspartate(2-) + H2O -> Acetate + L-aspartate  (cytoplasm)
   Genes: LPP225_RS05740

5. Argininosuccinate Synthase, EC 6.3.4.5
   L-aspartate + ATP + L-citrulline -> AMP + N(omega)-(L-Arginino)succinate + H+ + Diphosphate  (cytoplasm)
   Genes: 1256225.3.2504_23.peg

6. Argininosuccinate Lyase, EC 4.3.2.1
   N(omega)-(L-Arginino)succinate <-> L-arginine + Fumarate  (cytoplasm)
   Genes: 1256225.3.2505_26.peg or 1256225.3.2897_25.peg

7. Asparagine Synthase (Glutamine-Hydrolysing), EC 6.3.5.4
   L-aspartate + ATP + L-glutamine + H2O -> AMP + L-asparagine + L-glutamate + H+ + Diphosphate  (cytoplasm)
   Genes: 1256225.3.1681_12.peg

8. L-Asparagine Amidohydrolase / Cyanoamino Acid Metabolism / Nitrogen Metabolism Ec:3.5.1.1 Ec:3.5.1.38
   L-asparagine + H2O -> L-aspartate + Ammonium  (cytoplasm)
   Genes: 1256225.3.1021_15.peg or 1256225.3.1022_15.peg

9. L-aspartase, EC 4.3.1.1
   L-aspartate -> Fumarate + Ammonium  (cytoplasm)
   Genes: LPP225_RS02240 or WP_003577095.1

10. Aspartate Transaminase, EC 2.6.1.1
   2-Oxoglutarate + L-aspartate <-> L-glutamate + Oxaloacetate  (cytoplasm)
   Genes: 1256225.3.2388.peg or 1256225.3.40.peg

Subsystem: Alanine and aspartate metabolism